Vitamin B6 metabolism in Lactobacillus johnsonii NCC 533
Subsystem of AGORA 1.03 Lactobacillus johnsonii NCC 533, a genome-scale metabolic model of Lactobacillus johnsonii NCC 533. It holds 6 reactions and 2 genes.

1. Erythrose 4-phosphate dehydrogenase, EC 1.2.1.72
   D-Erythrose 4-phosphate + H2O + NAD+ <-> 4-Phospho-D-erythronate + 2 H+ + NADH  (cytosol)
   Genes: 257314.11.peg.736

2. Pyridoxamine Kinase, EC 2.7.1.35
   ATP + Pyridoxamine -> ADP + H+ + Pyridoxamine 5-phosphate  (cytosol)
   Genes: 257314.11.peg.1398

3. Pyridoxal Kinase, EC 2.7.1.35
   ATP + Pyridoxal -> ADP + H+ + Pyridoxal 5-phosphate  (cytosol)
   Genes: 257314.11.peg.1398

4. Pyridoxine Kinase, EC 2.7.1.35
   ATP + Pyridoxine -> ADP + H+ + Pyridoxine 5-phosphate  (cytosol)
   Genes: 257314.11.peg.1398

5. Pyridoxine 5-Phosphate Oxidase
   O2 + Pyridoxine 5-phosphate -> Hydrogen peroxide + Pyridoxal 5-phosphate  (cytosol)

6. pyridoxine 5-phosphate oxidase (anaerboic
   NAD+ + Pyridoxine 5-phosphate -> H+ + NADH + Pyridoxal 5-phosphate  (cytosol)

Genes: 257314.11.peg.736, 257314.11.peg.1398